Path2Models BMID000000141550: Propanoate metabolism
Organism: Carboxydothermus hydrogenoformans (strain Z-2901 / DSM 6008)
11 reactions and 19 genes.
The model assigns no subsystems; reactions are grouped by the KEGG pathway of their KEGG reaction, so a group may be only a fragment of its pathway. Arrows are two-way because the pipeline did not curate directions.

1. Acetyl-CoA:acetyl-CoA C-acetyltransferase (MNXR341_i), EC 2.3.1.16, 2.3.1.9
   CoA + acetoacetyl-CoA(4-) ⇌ 2 acetyl-CoA(4-)  (intracellular)
   Genes: CHY_1288 or CHY_1355 or CHY_1604 or CHY_1738

2. Acetyl-CoA:carbon-dioxide ligase (ADP-forming) (MNXR358_i), EC 6.4.1.2
   H(+) + malonyl-CoA(5-) + ADP + phosphate ⇌ acetyl-CoA(4-) + ATP + bicarbonate  (intracellular)
   Genes: CHY_0918 or CHY_1141 or CHY_1142 or CHY_1998

3. glycerone-phosphate phosphate-lyase (methylglyoxal-forming) (MNXR3520_i), EC 4.2.3.3
   methylglyoxal + phosphate ⇌ glycerone phosphate  (intracellular)
   Genes: CHY_0470 or MetaCyc_GJCN_471_MONOMER

4. Succinate:CoA ligase (ADP-forming) (MNXR4958_i), EC 6.2.1.4, 6.2.1.5
   ADP + phosphate + succinyl-CoA(5-) ⇌ CoA + succinate(2-) + ATP  (intracellular)
   Genes: CHY_0912 or CHY_0913

5. Succinate:CoA ligase (GDP-forming) (MNXR55927_i), EC 6.2.1.4
   H(+) + CoA + succinate(2-) + GTP ⇌ GDP(2-) + phosphate + succinyl-CoA(5-)  (intracellular)
   Genes: CHY_0912 or CHY_0913

6. propanoyl-CoA:phosphate propanoyltransferase (MNXR4501_i), EC 2.3.1.8, 2.3.1.n10
   CoA + propanoyl phosphate ⇌ propionyl-CoA(4-) + phosphate  (intracellular)
   Genes: CHY_1456

7. Propanoate:CoA ligase (ADP-forming) (MNXR359_i), EC 6.2.1.13
   ADP + propionyl-CoA(4-) + phosphate ⇌ CoA + ATP + propionate  (intracellular)
   Genes: CHY_0264

8. ATP:propanoate adenylyltransferase (MNXR5887_i), EC 2.8.3.1, 6.2.1.1, 6.2.1.17
   H(+) + ATP + propionate ⇌ diphosphate(3-) + propanoyl-AMP(1-)  (intracellular)
   Genes: CHY_0249 or CHY_0572 or CHY_0659

9. Propionyladenylate:CoA propionyltransferase (MNXR5630_i), EC 6.2.1.1, 6.2.1.17
   H(+) + AMP + propionyl-CoA(4-) ⇌ CoA + propanoyl-AMP(1-)  (intracellular)
   Genes: CHY_0249 or CHY_0572 or CHY_0659

10. ATP:propanoate phosphotransferase (MNXR4375_i), EC 2.7.2.1, 2.7.2.15
   ATP + propionate ⇌ propanoyl phosphate + ADP  (intracellular)
   Genes: CHY_1455

11. Propanoyl-CoA:(acceptor) 2,3-oxidoreductase (MNXR59645_i), EC 1.3.8.7, 1.3.99.3
   Electron-transferring flavoprotein + propionyl-CoA(4-) ⇌ a reduced electron-transfer flavoprotein + acryloyl-CoA(4-)  (intracellular)
   Genes: CHY_1732

Genes: CHY_0912, CHY_0913, CHY_1288, CHY_1355, CHY_1604, CHY_1738, CHY_0470, MetaCyc_GJCN_471_MONOMER, CHY_0918, CHY_1141, CHY_1142, CHY_1998, CHY_1456, CHY_0264, CHY_0249, CHY_0572, CHY_0659, CHY_1455, CHY_1732